2-methylpropene degradation in Roseicyclus elongatus
Subsystem of Roseibacterium-elongatum (paromita98/RECONSTRUCTION-OF-GENOME-SCALE-METABOLIC-MODEL), a genome-scale metabolic model of Roseicyclus elongatus. It holds 21 reactions and 6 genes.

1. Acetyl-CoA:acetyl-CoA C-acetyltransferase, EC 2.3.1.9
   2 Acetyl-CoA <=> CoA + Acetoacetyl-CoA  (cytosol)
   Genes: NZ_CP004372_1_2277660_2278862 or NZ_CP004372_1_3500904_3502112 or NZ_CP004372_1_807003_805837 or NZ_CP004372_1_977995_976835
   KEGG R00238; MetaNetX MNXR95194

2. (S)-3-Hydroxybutanoyl-CoA:NAD+ oxidoreductase, EC 1.1.1.35
   NAD + (S)-3-Hydroxybutyryl-CoA <=> H+ + NADH + Acetoacetyl-CoA  (cytosol)
   Genes: NZ_CP004372_1_2295859_2297715 or NZ_CP004372_1_3503063_3505222
   KEGG R01975; MetaNetX MNXR100541

3. butanoyl-CoA:acetyl-CoA C-butanoyltransferase, EC 2.3.1.9, 2.3.1.16
   Acetyl-CoA + Butyryl-CoA <=> CoA + 3-Oxohexanoyl-CoA  (cytosol)
   Genes: NZ_CP004372_1_2277660_2278862
   KEGG R01177; MetaNetX MNXR95196

4. (S)-Hydroxyhexanoyl-CoA:NAD+ oxidoreductase, EC 1.1.1.35
   NAD + (S)-Hydroxyhexanoyl-CoA <=> H+ + NADH + 3-Oxohexanoyl-CoA  (cytosol)
   Genes: NZ_CP004372_1_2295859_2297715 or NZ_CP004372_1_3503063_3505222
   KEGG R04748; MetaNetX MNXR100543

5. (S)-3-Hydroxyhexadecanoyl-CoA:NAD+ oxidoreductase, EC 1.1.1.35
   NAD + (S)-3-Hydroxyhexadecanoyl-CoA <=> H+ + NADH + 3-Oxopalmitoyl-CoA  (cytosol)
   Genes: NZ_CP004372_1_2295859_2297715 or NZ_CP004372_1_3503063_3505222
   KEGG R04737; MetaNetX MNXR100548

6. (S)-3-Hydroxydodecanoyl-CoA:NAD+ oxidoreductase, EC 1.1.1.35
   NAD + (S)-3-Hydroxydodecanoyl-CoA <=> H+ + NADH + 3-Oxododecanoyl-CoA  (cytosol)
   Genes: NZ_CP004372_1_2295859_2297715 or NZ_CP004372_1_3503063_3505222
   KEGG R04741; MetaNetX MNXR100546

7. (S)-Hydroxydecanoyl-CoA:NAD+ oxidoreductase, EC 1.1.1.35
   NAD + (S)-Hydroxydecanoyl-CoA <=> H+ + NADH + 3-Oxodecanoyl-CoA  (cytosol)
   Genes: NZ_CP004372_1_2295859_2297715 or NZ_CP004372_1_3503063_3505222
   KEGG R04743; MetaNetX MNXR100545

8. (S)-Hydroxyoctanoyl-CoA:NAD+ oxidoreductase, EC 1.1.1.35
   NAD + (S)-Hydroxyoctanoyl-CoA <=> H+ + NADH + 3-Oxooctanoyl-CoA  (cytosol)
   Genes: NZ_CP004372_1_2295859_2297715 or NZ_CP004372_1_3503063_3505222
   KEGG R04745; MetaNetX MNXR100544

9. 3alpha,7alpha,24-trihydroxy-5beta-cholestanoyl-CoA:NAD+ oxidoreductase, EC 1.1.1.35
   NAD + 3alpha,7alpha,24-Trihydroxy-5beta-cholestanoyl-CoA <=> H+ + NADH + 3alpha,7alpha-Dihydroxy-5beta-24-oxocholestanoyl-CoA  (cytosol)
   Genes: NZ_CP004372_1_2295859_2297715 or NZ_CP004372_1_3503063_3505222
   KEGG R04810; MetaNetX MNXR109134

10. 3alpha,7alpha,12alpha,24-tetrahydroxy-5beta-cholestanoyl-CoA:NAD+ oxidoreductase, EC 1.1.1.35
   NAD + 3alpha,7alpha,12alpha,24-Tetrahydroxy-5beta-cholestanoyl-CoA <=> H+ + NADH + 3alpha,7alpha,12alpha-Trihydroxy-5beta-24-oxocholestanoyl-CoA  (cytosol)
   Genes: NZ_CP004372_1_2295859_2297715 or NZ_CP004372_1_3503063_3505222
   KEGG R04812; MetaNetX MNXR109136

11. 3alpha,7alpha,12alpha,24-tetrahydroxy-5beta-cholestanoyl-CoA:NAD+ oxidoreductase, EC 1.1.1.35
   NAD + (24R,25R)-3alpha,7alpha,12alpha,24-Tetrahydroxy-5beta-cholestan-26- oyl-CoA <=> H+ + NADH + 3alpha,7alpha,12alpha-Trihydroxy-5beta-24-oxocholestanoyl-CoA  (cytosol)
   Genes: NZ_CP004372_1_2295859_2297715 or NZ_CP004372_1_3503063_3505222

12. (3S)-3-Hydroxyacyl-CoA:NAD+ oxidoreductase, EC 1.1.1.35
   NAD + (Hydroxymethylphenyl)succinyl-CoA <=> H+ + NADH + Benzoylsuccinyl-CoA  (cytosol)
   Genes: NZ_CP004372_1_2295859_2297715 or NZ_CP004372_1_3503063_3505222
   KEGG R05575; MetaNetX MNXR109693

13. (S)-3-hydroxyacyl-CoA:NAD+ oxidoreductase, EC 1.1.1.35
   H+ + NADH + 3-Oxoadipyl-CoA => NAD + (3S)-3-Hydroxyadipyl-CoA  (cytosol)
   Genes: NZ_CP004372_1_2295859_2297715 or NZ_CP004372_1_3503063_3505222
   KEGG R06941; MetaNetX MNXR100555

14. (3S)-3-Hydroxyacyl-CoA:NAD+ oxidoreductase, EC 1.1.1.35
   NAD + (S)-3-Hydroxyacyl-CoA <=> H+ + NADH + 3-Oxoacyl-CoA  (cytosol)
   Genes: NZ_CP004372_1_2295859_2297715 or NZ_CP004372_1_3503063_3505222
   KEGG R01778; MetaNetX MNXR100551

15. (S)-3-Hydroxytetradecanoyl-CoA:NAD+ oxidoreductase, EC 1.1.1.35
   H+ + NADH + 3-Oxotetradecanoyl-CoA => NAD + (S)-3-Hydroxytetradecanoyl-CoA  (cytosol)
   Genes: NZ_CP004372_1_2295859_2297715 or NZ_CP004372_1_3503063_3505222
   KEGG R04739; MetaNetX MNXR100547

16. rxn07680, EC 1.1.1.35
   NAD + 3-Hydroxy-OPC8-CoA <=> H+ + NADH + 3-Oxo-OPC8-CoA  (cytosol)
   Genes: NZ_CP004372_1_2295859_2297715 or NZ_CP004372_1_3503063_3505222
   KEGG R07890; MetaNetX MNXR111473

17. rxn07684, EC 1.1.1.35
   NAD + 3-Hydroxy-OPC6-CoA <=> H+ + NADH + 3-Oxo-OPC6-CoA  (cytosol)
   Genes: NZ_CP004372_1_2295859_2297715 or NZ_CP004372_1_3503063_3505222
   KEGG R07894; MetaNetX MNXR111477

18. rxn07688, EC 1.1.1.35
   NAD + 3-Hydroxy-OPC4-CoA <=> H+ + NADH + 3-Oxo-OPC4-CoA  (cytosol)
   Genes: NZ_CP004372_1_2295859_2297715 or NZ_CP004372_1_3503063_3505222
   KEGG R07898; MetaNetX MNXR111481

19. 3-hydroxy-5-methylhex-4-enoyl-CoA:NAD+ oxidoreductase, EC 1.1.1.35
   NAD + 3-Hydroxy-5-methylhex-4-enoyl-CoA <=> H+ + NADH + 5-Methyl-3-oxo-4-hexenoyl-CoA  (cytosol)
   Genes: NZ_CP004372_1_2295859_2297715 or NZ_CP004372_1_3503063_3505222
   KEGG R08094; MetaNetX MNXR111673

20. 3-hydroxyacyl-CoA dehydrogenase (3-oxooctadecanoyl-CoA), EC 1.1.1.35
   NAD + (S)-3-Hydroxyoctadecanoyl-CoA => H+ + NADH + 3-Oxostearoyl-CoA  (cytosol)
   Genes: NZ_CP004372_1_2295859_2297715 or NZ_CP004372_1_3503063_3505222

21. 3-Hydroxy-2-methylpropanoate:NAD+ oxidoreductase, EC 1.1.1.35
   NAD + (2R)-3-hydroxy-2-methylpropanoate <=> H+ + NADH + (2S)-2-methyl-3-oxopropanoate  (cytosol)
   Genes: NZ_CP004372_1_2295859_2297715 or NZ_CP004372_1_3503063_3505222

Genes: NZ_CP004372_1_2277660_2278862, NZ_CP004372_1_3500904_3502112, NZ_CP004372_1_807003_805837, NZ_CP004372_1_977995_976835, NZ_CP004372_1_2295859_2297715, NZ_CP004372_1_3503063_3505222